Path2Models BMID000000141590: Peptidoglycan biosynthesis
Organism: Bacillus anthracis str. 'Ames Ancestor'
14 reactions and 11 genes.
The model assigns no subsystems; reactions are grouped by the KEGG pathway of their KEGG reaction, so a group may be only a fragment of its pathway. Arrows are two-way because the pipeline did not curate directions.

1. UDP-N-acetylmuramoyl-L-alanyl-D-glutamyl-meso-2,6-diaminoheptanedioate:D-alanyl-D-alanine ligase(ADP-forming) (MNXR5251_i), EC 6.3.2.10, 6.3.2.15
   H(+) + UDP-N-acetylmuramoyl-L-alanyl-D-glutamyl-6-carboxy-L-lysyl-D-alanyl-D-alanine + ADP + phosphate <=> UDP-N-acetylmuramoyl-L-alanyl-D-gamma-glutamyl-meso-2,6-diaminoheptanedioate(4-) + ATP + D-alanyl-D-alanine  (intracellular)
   Genes: murF [GBAA_0246]
   KEGG R04617

2. D-alanine:D-alanine ligase (ADP-forming) (MNXR614_i), EC 6.3.2.4
   H(+) + D-alanyl-D-alanine + ADP + phosphate <=> 2 D-alanine zwitterion + ATP  (intracellular)
   Genes: ddlB [GBAA_2610]
   KEGG R01150

3. UDP-N-acetylmuramoyl-L-alanyl-D-glutamyl-L-lysine:alanyl-D-alanine ligase (ADP-forming) (MNXR56012_i), EC 6.3.2.10
   H(+) + ADP + UDP-N-acetyl-alpha-D-muramoyl-L-alanyl-gamma-D-glutamyl-L-lysyl-D-alanyl-D-alanine + phosphate <=> ATP + D-alanyl-D-alanine + UDP-N-acetylmuramoyl-L-alanyl-D-gamma-glutamyl-L-lysine(3-)  (intracellular)
   Genes: murF [GBAA_0246]
   KEGG R04573

4. UDP-N-acetylmuramoyl-L-alanyl-D-glutamate:(L)-meso-2,6-diaminoheptanedioate gamma-ligase (ADP-forming) (MNXR5186_i), EC 6.3.2.13
   H(+) + UDP-N-acetylmuramoyl-L-alanyl-D-gamma-glutamyl-meso-2,6-diaminoheptanedioate(4-) + ADP + phosphate <=> ATP + meso-2,6-diaminopimelic acid dizwitterion + UDP-N-acetylmuramoyl-L-alanyl-D-glutamate(4-)  (intracellular)
   Genes: murE [GBAA_4053]
   KEGG R02788

5. UDP-N-acetylmuramoyl-L-alanine:D-glutamate ligase(ADP-forming) (MNXR5205_i), EC 6.3.2.9
   H(+) + ADP + phosphate + UDP-N-acetylmuramoyl-L-alanyl-D-glutamate(4-) <=> UDP-N-acetylmuramoyl-L-alaninate(3-) + ATP + D-glutamate  (intracellular)
   Genes: murD [GBAA_4051]
   KEGG R02783

6. UDP-N-acetylmuramate:L-alanine ligase (ADP-forming) (MNXR55986_i), EC 6.3.2.8
   H(+) + UDP-N-acetylmuramoyl-L-alaninate(3-) + ADP + phosphate <=> ATP + L-alanine zwitterion + UDP-N-acetyl-alpha-D-muramate  (intracellular)
   Genes: murC [GBAA_4938]
   KEGG R03193

7. UDP-N-acetylmuramate:NADP+ oxidoreductase (MNXR56251_i), EC 1.1.1.158
   H(+) + NADH(2-) + UDP-N-acetyl-3-O-(1-carboxylatovinyl)-alpha-D-glucosamine <=> UDP-N-acetyl-alpha-D-muramate + NAD(+)  (intracellular)
   Genes: murB [GBAA_4048] or murB [GBAA_5315]
   KEGG R03191

8. UDP-N-acetylmuramate:NADP+ oxidoreductase (MNXR55988_i), EC 1.1.1.158
   H(+) + UDP-N-acetyl-3-O-(1-carboxylatovinyl)-alpha-D-glucosamine + NADPH <=> NADP(+) + UDP-N-acetyl-alpha-D-muramate  (intracellular)
   Genes: murB [GBAA_4048] or murB [GBAA_5315]
   KEGG R03192

9. undecaprenyl-diphosphate phosphohydrolase (MNXR56541_i), EC 3.6.1.27
   H2O + Undecaprenyl diphosphate <=> H(+) + ditrans,octacis-undecaprenyl phosphate + phosphate  (intracellular)
   Genes: uppP [GBAA_0283] or GBAA_RS03700 [GBAA_0683] or uppP [GBAA_1403]
   KEGG R05627

10. UDPMurAc(oyl-L-Ala-D-gamma-Glu-L-Lys-D-Ala-D-Ala):undecaprenyl-phosphate phospho-N-acetylmuramoyl-pentapeptide-transferase (MNXR59903_i), EC 2.7.8.13
   undecaprenyldiphosphonato-N-acetylmuramoyl-L-alanyl-D-gamma-glutamyl-L-lysyl-D-alanyl-D-alanine + UMP(2-) <=> UDP-N-acetyl-alpha-D-muramoyl-L-alanyl-gamma-D-glutamyl-L-lysyl-D-alanyl-D-alanine + ditrans,octacis-undecaprenyl phosphate  (intracellular)
   Genes: mraY [GBAA_4052]
   KEGG R05629

11. UDP-N-acetylmuramoyl-L-alanyl-gamma-D-glutamyl-meso-2,6-diaminopimeloyl-D-alanyl-D-alanine:undecaprenyl-phosphate phospho-N-acetylmuramoyl-pentapeptide-transferase (MNXR36199_i), EC 2.7.8.13
   UDP-N-acetylmuramoyl-L-alanyl-D-glutamyl-6-carboxy-L-lysyl-D-alanyl-D-alanine + ditrans,octacis-undecaprenyl phosphate <=> N-acetylmuramoyl-L-alanyl-D-glutamyl-meso-2,6-diaminopimelyl-D-alanyl-D-alanine-diphosphoundecaprenol + UMP(2-)  (intracellular)
   Genes: mraY [GBAA_4052]
   KEGG R05630

12. UDP-N-acetyl-D-glucosamine:undecaprenyl-diphospho-N-acetylmuramoyl-L-alanyl-gamma-D-glutamyl-meso-2,6-diaminopimeloyl-D-alanyl-D-alanine 4-beta-N-acetylglucosaminlytransferase (MNXR55985_i), EC 2.4.1.227
   H(+) + N-acetylmuramoyl-L-alanyl-D-glutamyl-meso-2,6-diaminopimelyl-D-alanyl-D-alanine-diphosphoundecaprenyl-N-acetylglucosamine + UDP <=> N-acetylmuramoyl-L-alanyl-D-glutamyl-meso-2,6-diaminopimelyl-D-alanyl-D-alanine-diphosphoundecaprenol + UDP-N-acetyl-alpha-D-glucosamine(2-)  (intracellular)
   Genes: murG [GBAA_4049] or murG [GBAA_4477]
   KEGG R05032, R06174

13. Phosphoenolpyruvate:UDP-N-acetyl-D-glucosamine 1-carboxyvinyl-transferase (MNXR55980_i), EC 2.5.1.7
   UDP-N-acetyl-alpha-D-glucosamine(2-) + phosphoenolpyruvate <=> UDP-N-acetyl-3-O-(1-carboxylatovinyl)-alpha-D-glucosamine + phosphate  (intracellular)
   Genes: murA [GBAA_5529] or murA [GBAA_5578]
   KEGG R00660

14. UDP-N-acetyl-D-glucosamine:N-acetyl-alpha-D-muramyl(oyl-L-Ala-gamma-D-Glu-L-Lys-D-Ala-D-Ala)-diphosphoundecaprenol 4-beta-N-acetylglucosaminlytransferase (MNXR55984_i), EC 2.4.1.227
   H(+) + undecaprenyldiphosphonato-N-acetyl-(N-acetylglucosaminyl)muramoyl-L-alanyl-gamma-D-glutamyl-L-lysyl-D-alanyl-D-alanine + UDP <=> undecaprenyldiphosphonato-N-acetylmuramoyl-L-alanyl-D-gamma-glutamyl-L-lysyl-D-alanyl-D-alanine + UDP-N-acetyl-alpha-D-glucosamine(2-)  (intracellular)
   Genes: murG [GBAA_4049] or murG [GBAA_4477]
   KEGG R05662, R06173

Genes: murF, murE, murC, murD, ddlB, murA, murB, uppP, GBAA_RS03700, murG, mraY